One subsystem of Burkholderia_pseudomallei_K96243_SEED_model (yw595/SEED), a genome-scale metabolic model of Burkholderia pseudomallei K96243: 4 reactions and 6 genes.

- H+ + 4-Carboxymuconolactone => CO2 + 3-oxoadipate-enol-lactone in the cytosol. 4-Carboxymuconolactone carboxy-lyase (EC 4.1.1.44), encoded by (peg.702) or (peg.878).
- O2 + Protocatechuate => 2 H+ + 3-Carboxy-cis,cis-muconate in the cytosol. Protocatechuate:oxygen 3,4-oxidoreductase (decyclizing) (EC 1.13.11.3), encoded by peg.1284.
- 4-Carboxymuconolactone <=> H+ + 3-Carboxy-cis,cis-muconate in the cytosol. 2-Carboxy-2,5-dihydro-5-oxofuran-2-acetate lyase (decyclizing) (EC 5.5.1.2), encoded by peg.700.
- Acetyl-CoA + Succinyl-CoA <=> CoA + 3-Oxoadipyl-CoA in the cytosol. Succinyl-CoA:acetyl-CoA C-acyltransferase (EC 2.3.1.16), encoded by (peg.5684) or (peg.650).

Subsystem: Protocatechuate branch of beta-ketoadipate pathway